Biosynthesis of secondary metabolites - Manihot esculenta (cassava) (part 3 of 6)
KEGG pathway mesc01110
Organism: Manihot esculenta (cassava) (Eukaryotes > Plants > Eudicots > Spurge family)
Genes are placed on KEGG's reference pathway by orthology. The organism may not use every step.

## Ethylene biosynthesis, methionine => ethylene (module M00368, complete in this genome)
1. L-Methionine <=> S-Adenosyl-L-methionine. Orthophosphate + Diphosphate + S-Adenosyl-L-methionine <=> ATP + L-Methionine + H2O (R00177, EC 2.5.1.6). Catalysed by S-adenosylmethionine synthetase: 110613058, 110613582, 110615129, 110621201, 110621264, 110623206.
2. S-Adenosyl-L-methionine <=> 1-Aminocyclopropane-1-carboxylate. S-Adenosyl-L-methionine <=> 1-Aminocyclopropane-1-carboxylate + 5'-Methylthioadenosine (R00179, EC 4.4.1.14). Catalysed by 1-aminocyclopropane-1-carboxylate synthase: 110604211, 110605770, 110610310, 110628831, 110630477; 1-aminocyclopropane-1-carboxylate synthase 1/2/6: 110609805, 110615063, 110623138, 110627552.
3. 1-Aminocyclopropane-1-carboxylate <=> Ethylene. 1-Aminocyclopropane-1-carboxylate + Ascorbate + Oxygen <=> Ethylene + Cyanide ion + Dehydroascorbate + CO2 + 2 H2O (R07214, EC 1.14.17.4). Catalysed by aminocyclopropanecarboxylate oxidase: 110602827, 110607019, 110609941, 110610900, 110627264, 110629005.

## C10-C20 isoprenoid biosynthesis, bacteria (module M00364, complete in this genome)
1. Dimethylallyl diphosphate + Isopentenyl diphosphate <=> Geranyl diphosphate. Dimethylallyl diphosphate + Isopentenyl diphosphate <=> Diphosphate + Geranyl diphosphate (R01658, EC 2.5.1.1). Catalysed by farnesyl diphosphate synthase: 110610597, 110620310, 110622015; geranylgeranyl diphosphate synthase, type II: 110601346, 110608575, 110610620, 110620911, 110626837, 110628499; geranyl diphosphate synthase: 110612034.
2. Geranyl diphosphate + Isopentenyl diphosphate <=> trans,trans-Farnesyl diphosphate. Geranyl diphosphate + Isopentenyl diphosphate <=> Diphosphate + trans,trans-Farnesyl diphosphate (R02003, EC 2.5.1.10). Catalysed by farnesyl diphosphate synthase: 110610597, 110620310, 110622015; geranylgeranyl diphosphate synthase, type II: 110601346, 110608575, 110610620, 110620911, 110626837, 110628499.
3. trans,trans-Farnesyl diphosphate + Isopentenyl diphosphate <=> Geranylgeranyl diphosphate. trans,trans-Farnesyl diphosphate + Isopentenyl diphosphate <=> Diphosphate + Geranylgeranyl diphosphate (R02061, EC 2.5.1.29). Catalysed by geranylgeranyl diphosphate synthase, type II: 110601346, 110608575, 110610620, 110620911, 110626837, 110628499.

## Tyrosine biosynthesis, chorismate => arogenate => tyrosine (module M00040, complete in this genome)
1. Chorismate <=> Prephenate (R01715, EC 5.4.99.5). Catalysed by chorismate mutase: 110602971, 110609576, 110615923, 110630502.
2. Prephenate <=> L-Arogenate. Oxaloacetate + L-Arogenate <=> L-Aspartate + Prephenate (R01731, EC 2.6.1.78). Catalysed by bifunctional aspartate aminotransferase and glutamate/aspartate-prephenate aminotransferase: 110628459.
3. L-Arogenate <=> L-Tyrosine. L-Arogenate + NADP+ <=> L-Tyrosine + CO2 + NADPH + H+ (R00733, EC 1.3.1.78). Catalysed by arogenate dehydrogenase (NADP+), plant: 110600150, 110613841, 110619090, 110625567.

## Flavonoid biosynthesis, naringenin => pelargonidin (module M00138, complete in this genome)
1. Naringenin <=> Dihydrokaempferol. Naringenin + 2-Oxoglutarate + Oxygen <=> Dihydrokaempferol + Succinate + CO2 (R02444, EC 1.14.11.9). Catalysed by naringenin 3-dioxygenase: 110609679.
2. Dihydrokaempferol <=> cis-3,4-Leucopelargonidin. cis-3,4-Leucopelargonidin + NADP+ <=> Dihydrokaempferol + NADPH + H+ (R03123, EC 1.1.1.219). Catalysed by bifunctional dihydroflavonol 4-reductase/flavanone 4-reductase: 110605890, 110615791, 110615792.
3. cis-3,4-Leucopelargonidin <=> Pelargonidin. cis-3,4-Leucopelargonidin + 2-Oxoglutarate + Oxygen <=> Pelargonidin + Succinate + CO2 + 2 H2O (R04276, EC 1.14.20.4). Catalysed by anthocyanidin synthase: 110628286.

## Cysteine biosynthesis, serine => cysteine (module M00021, complete in this genome)
1. L-Serine <=> O-Acetyl-L-serine. L-Serine + Acetyl-CoA <=> O-Acetyl-L-serine + CoA (R00586, EC 2.3.1.30). Catalysed by serine O-acetyltransferase: 110600839, 110605233, 110611917, 110612351.
2. O-Acetyl-L-serine + Hydrogen sulfide <=> L-Cysteine. O-Acetyl-L-serine + Hydrogen sulfide <=> L-Cysteine + Acetate (R00897, EC 2.5.1.47). Catalysed by cysteine synthase: 110601187, 110602566, 110620958, 110620959, 110621309, 110623001, 110623513, 110624564; L-3-cyanoalanine synthase/ cysteine synthase: 110615325, 110615780.

## Flavanone biosynthesis, p-coumaroyl-CoA => liquiritigenin (module M00940, complete in this genome)
1. p-Coumaroyl-CoA <=> Isoliquiritigenin. p-Coumaroyl-CoA + 3 Malonyl-CoA + NADPH + H+ <=> Isoliquiritigenin + 4 CoA + 3 CO2 + NADP+ + H2O (R06568, EC 2.3.1.170). Catalysed by chalcone synthase: 110612286, 110612862, 110625592, 110625602, 110625882, 110625883, 110626048; chalcone reductase: 110629454, 110630080.
2. Isoliquiritigenin <=> Liquiritigenin (R06556, EC 5.5.1.6). Catalysed by chalcone isomerase: 110618709, 110619630.

## Plastoquinone biosynthesis, homogentisate + solanesyl-PP => plastoquinol (module M00933, complete in this genome)
1. Homogentisate + all-trans-Nonaprenyl diphosphate <=> 2-Methyl-6-solanyl-1,4-benzoquinol. Homogentisate + all-trans-Nonaprenyl diphosphate <=> 2-Methyl-6-solanyl-1,4-benzoquinol + Diphosphate + CO2 (R08782, EC 2.5.1.117). Catalysed by homogentisate solanesyltransferase: 110621278.
2. 2-Methyl-6-solanyl-1,4-benzoquinol <=> Plastoquinol-9. S-Adenosyl-L-methionine + 2-Methyl-6-solanyl-1,4-benzoquinol <=> S-Adenosyl-L-homocysteine + Plastoquinol-9 (R10709, EC 2.1.1.295). Catalysed by MPBQ/MSBQ methyltransferase: 110602226, 110611451, 110615165.

## Siroheme biosynthesis, glutamyl-tRNA => siroheme (module M00846, partly present)
1. L-Glutamyl-tRNA(Glu) <=> (S)-4-Amino-5-oxopentanoate. Reaction R04109 (110615224, 110624253), as in step 2 of module M00121.
2. (S)-4-Amino-5-oxopentanoate <=> 5-Aminolevulinate. Reaction R02272 (110617744, 110631338), as in step 3 of module M00121.
3. 5-Aminolevulinate <=> Porphobilinogen. Reaction R00036 (110606158, 110608976), as in step 4 of module M00121.
4. Porphobilinogen <=> Hydroxymethylbilane. Reaction R00084 (110627009), as in step 5 of module M00121.
5. Hydroxymethylbilane <=> Uroporphyrinogen III. Reaction R03165 (110605855, 110614517), as in step 6 of module M00121.
6. Uroporphyrinogen III <=> Precorrin 2. 2 S-Adenosyl-L-methionine + Uroporphyrinogen III <=> 2 S-Adenosyl-L-homocysteine + Precorrin 2 (R03194, EC 2.1.1.107). Catalysed by uroporphyrin-III C-methyltransferase: 110619777, 110624361.
7. Precorrin 2 <=> Sirohydrochlorin. Reaction R03947. No gene is listed for this step.
8. Sirohydrochlorin <=> Siroheme. Siroheme + 2 H+ <=> Fe2+ + Sirohydrochlorin (R02864, EC 4.99.1.4). Catalysed by sirohydrochlorin ferrochelatase: 110605517.

## Ornithine-ammonia cycle (module M00978, partly present)
1. Ammonia <=> L-Glutamine. ATP + L-Glutamate + Ammonia <=> ADP + Orthophosphate + L-Glutamine (R00253, EC 6.3.1.2). Catalysed by glutamine synthetase: 110599891, 110602694, 110611845, 110614029.
2. L-Glutamine <=> Carbamoyl phosphate. 2 ATP + L-Glutamine + HCO3- + H2O <=> 2 ADP + Orthophosphate + L-Glutamate + Carbamoyl phosphate (R00575, EC 6.3.5.5). Catalysed by carbamoyl-phosphate synthase large subunit: 110614098; carbamoyl-phosphate synthase small subunit: 110630206.
3. Carbamoyl phosphate <=> L-Citrulline. Carbamoyl phosphate + L-Ornithine <=> Orthophosphate + L-Citrulline (R01398, EC 2.1.3.3). Catalysed by ornithine carbamoyltransferase: 110614967.
4. L-Citrulline <=> N-(L-Arginino)succinate. ATP + L-Citrulline + L-Aspartate <=> AMP + Diphosphate + N-(L-Arginino)succinate (R01954, EC 6.3.4.5). Catalysed by argininosuccinate synthase: 110611853.
5. N-(L-Arginino)succinate <=> L-Arginine. N-(L-Arginino)succinate <=> Fumarate + L-Arginine (R01086, EC 4.3.2.1). Catalysed by argininosuccinate lyase: 110605871.
6. L-Arginine <=> CO2 + Ammonia. Reaction R13308. No gene is listed for this step.

## Pantothenate biosynthesis, valine/L-aspartate => pantothenate (module M00119, partly present)
1. L-Valine <=> 3-Methyl-2-oxobutanoic acid. Reaction R01214 (110605897, 110606928, 110614661, 110614665, 110628677, 110628991), as in step 5 of module M00019.
2. 3-Methyl-2-oxobutanoic acid <=> 2-Dehydropantoate. 5,10-Methylenetetrahydrofolate + 3-Methyl-2-oxobutanoic acid + H2O <=> Tetrahydrofolate + 2-Dehydropantoate (R01226, EC 2.1.2.11). Catalysed by 3-methyl-2-oxobutanoate hydroxymethyltransferase: 110615500.
3. 2-Dehydropantoate <=> (R)-Pantoate. Reaction R02472. No gene is listed for this step.
4. New starting compound: L-Aspartate <=> beta-Alanine. L-Aspartate <=> beta-Alanine + CO2 (R00489, EC 4.1.1.15). Catalysed by glutamate decarboxylase: 110600044, 110604540, 110609211, 110617772, 110627790.
5. (R)-Pantoate + beta-Alanine <=> Pantothenate. ATP + (R)-Pantoate + beta-Alanine <=> AMP + Diphosphate + Pantothenate (R02473, EC 6.3.2.1). Catalysed by pantoate--beta-alanine ligase: 110628136.

## Trehalose biosynthesis, D-glucose-1P => trehalose (module M00565, partly present)
1. D-Glucose 1-phosphate <=> ADP-glucose. ATP + D-Glucose 1-phosphate <=> Diphosphate + ADP-glucose (R00948, EC 2.7.7.27). Catalysed by glucose-1-phosphate adenylyltransferase: 110600907, 110607081, 110611966, 110616200, 110621177, 110626256, 110627453, 110629533.
2. ADP-glucose <=> Amylose. ADP-glucose + Amylose <=> ADP + Amylose (R02421, EC 2.4.1.21, 2.4.1.242). Catalysed by starch synthase: 110601811, 110601941, 110603572, 110607682, 110608695, 110609353, 110620717, 110629968; granule-bound starch synthase: 110609003, 110627580.
3. Amylose <=> Starch (R02110, EC 2.4.1.18). Catalysed by 1,4-alpha-glucan branching enzyme: 110611636, 110614985, 110621058, 110622777.
4. Starch <=> Maltodextrin. Starch + n H2O <=> (n+1) Maltodextrin (R11261, EC 3.2.1.68). Catalysed by isoamylase: 110606912, 110615721, 110616648.
5. Maltodextrin <=> 1-alpha-D-[(1->4)-alpha-D-Glucosyl](n-1)-alpha-D-glucopyranoside. Reaction R01824. No gene is listed for this step.
6. 1-alpha-D-[(1->4)-alpha-D-Glucosyl](n-1)-alpha-D-glucopyranoside <=> alpha,alpha-Trehalose. Reaction R11256. No gene is listed for this step.

## Mugineic acid biosynthesis, methionine => 3-epihydroxymugineic acid (module M00953, partly present)
1. L-Methionine <=> S-Adenosyl-L-methionine. Reaction R00177 (110613058, 110613582, 110615129, 110621201, 110621264, 110623206), as in step 1 of module M00368.
2. S-Adenosyl-L-methionine <=> Nicotianamine. 3 S-Adenosyl-L-methionine <=> 3 5'-Methylthioadenosine + Nicotianamine (R00075, EC 2.5.1.43). Catalysed by nicotianamine synthase: 110600540, 110620263, 110621562, 110623696, 110630864, 110630877.
3. Nicotianamine <=> 3''-Deamino-3''-oxonicotianamine. Reaction R07277. No gene is listed for this step.
4. 3''-Deamino-3''-oxonicotianamine <=> 2'-Deoxymugineic acid. 2'-Deoxymugineic acid + NAD+ <=> 3''-Deamino-3''-oxonicotianamine + NADH + H+ (R07141, EC 1.1.1.285). Catalysed by 3''-deamino-3''-oxonicotianamine reductase: 110601062, 110601148, 110604606, 110604767, 110610795, 110613913, 110614989, 110616295, 110628221. Alternatively: 2'-Deoxymugineic acid + NADP+ <=> 3''-Deamino-3''-oxonicotianamine + NADPH + H+ (R07142, EC 1.1.1.285). Catalysed by 3''-deamino-3''-oxonicotianamine reductase: 110601062, 110601148, 110604606, 110604767, 110610795, 110613913, 110614989, 110616295, 110628221.
5. 2'-Deoxymugineic acid <=> Mugineic acid. Reaction R07185. No gene is listed for this step.
6. Mugineic acid <=> 3-Epihydroxymugineic acid. Reaction R07186. No gene is listed for this step.
7. From the product of step 4: 2'-Deoxymugineic acid <=> 3-Epihydroxy-2'-deoxymugineic acid. Reaction R07187. No gene is listed for this step.
8. 3-Epihydroxy-2'-deoxymugineic acid <=> 3-Epihydroxymugineic acid. Reaction R12826. No gene is listed for this step.

## Phenylalanine biosynthesis, chorismate => phenylpyruvate => phenylalanine (module M00024, partly present)
1. Chorismate <=> Prephenate. Reaction R01715 (110602971, 110609576, 110615923, 110630502), as in step 1 of module M00040.
2. Prephenate <=> Phenylpyruvate. Prephenate <=> Phenylpyruvate + H2O + CO2 (R01373, EC 4.2.1.51, 4.2.1.91). Catalysed by arogenate/prephenate dehydratase: 110603845, 110605078, 110613435, 110613849, 110613990, 110624341, 110625737, 110628622.
3. Phenylpyruvate <=> L-Phenylalanine. L-Phenylalanine + 2-Oxoglutarate <=> Phenylpyruvate + L-Glutamate (R00694, EC 2.6.1.1, 2.6.1.5, 2.6.1.9). Catalysed by aspartate aminotransferase, chloroplastic: 110604109; tyrosine aminotransferase: 110611399, 110612621, 110627904, 110629029, 110629311; histidinol-phosphate aminotransferase: 110608558; aspartate aminotransferase, cytoplasmic: 110611740, 110612244, 110612445; aspartate aminotransferase, mitochondrial: 110600771, 110621625; bifunctional aspartate aminotransferase and glutamate/aspartate-prephenate aminotransferase: 110628459.

## Further reactions
- trans,trans-Farnesyl diphosphate <=> Presqualene diphosphate. 2 trans,trans-Farnesyl diphosphate <=> Diphosphate + Presqualene diphosphate (R00702, EC 2.5.1.21). Catalysed by farnesyl-diphosphate farnesyltransferase: 110612813, 110626763.
- Presqualene diphosphate <=> Squalene. Presqualene diphosphate + NADPH + H+ <=> Diphosphate + Squalene + NADP+ (R02872, EC 2.5.1.21). Catalysed by farnesyl-diphosphate farnesyltransferase: 110612813, 110626763.
- Squalene <=> (S)-2,3-Epoxysqualene. Squalene + Oxygen + [Reduced NADPH---hemoprotein reductase] <=> (S)-2,3-Epoxysqualene + [Oxidized NADPH---hemoprotein reductase] + H2O (R02874, EC 1.14.14.17). Catalysed by squalene monooxygenase: 110606759, 110615992, 110618809, 110624242, 110624578, 110625166, 110627423, 110628978, 122724859, 122724879, 122724886, 122724887, 122724888.
- Lanosterol <=> 4,4-Dimethyl-5alpha-cholesta-8,14,24-trien-3beta-ol. Lanosterol + 3 [Reduced NADPH---hemoprotein reductase] + 3 Oxygen <=> 4,4-Dimethyl-5alpha-cholesta-8,14,24-trien-3beta-ol + Formate + 3 [Oxidized NADPH---hemoprotein reductase] + 4 H2O (R05640, EC 1.14.14.154). Catalysed by sterol 14alpha-demethylase: 110603980, 110621258.
- 4,4-Dimethyl-5alpha-cholesta-8,14,24-trien-3beta-ol <=> 14-Demethyllanosterol. 14-Demethyllanosterol + NADP+ <=> 4,4-Dimethyl-5alpha-cholesta-8,14,24-trien-3beta-ol + NADPH + H+ (R05639, EC 1.3.1.70). Catalysed by Delta14-sterol reductase: 110621907.
- Zymosterol <=> Fecosterol. S-Adenosyl-L-methionine + Zymosterol <=> S-Adenosyl-L-homocysteine + Fecosterol (R04427, EC 2.1.1.41). Catalysed by sterol 24-C-methyltransferase: 110618568, 110620358, 110623913.
- Vindoline + Catharanthine <=> 3',4'-Anhydrovinblastine (R05858). Catalysed by peroxidase PRX1: 110609686.
- Isopentenyl phosphate <=> Isopentenyl diphosphate. ATP + Isopentenyl phosphate <=> ADP + Isopentenyl diphosphate (R10093, EC 2.7.4.26). Catalysed by isopentenyl phosphate kinase: 110625733.
- (S)-2,3-Epoxysqualene <=> beta-Amyrin (R06469, EC 5.4.99.39). Catalysed by beta-amyrin synthase: 110600327, 110618086.
- beta-Amyrin <=> Oleanolic acid. beta-Amyrin + 3 Oxygen + 3 [Reduced NADPH---hemoprotein reductase] <=> Oleanolic acid + 3 [Oxidized NADPH---hemoprotein reductase] + 4 H2O (R10924, EC 1.14.14.126). Catalysed by beta-amyrin 28-monooxygenase: 110602890, 110606971, 110608454, 110619201, 110621545, 110625163, 110625349, 110631281, 110631302.
- (+)-Pinoresinol <=> Lariciresinol. Lariciresinol + NADP+ <=> (+)-Pinoresinol + NADPH + H+ (R10225, EC 1.23.1.1). Catalysed by pinoresinol/lariciresinol reductase: 110602482, 110604749, 110605546.
- Lariciresinol <=> Secoisolariciresinol. Secoisolariciresinol + NADP+ <=> Lariciresinol + NADPH + H+ (R10226, EC 1.23.1.2). Catalysed by pinoresinol/lariciresinol reductase: 110602482, 110604749, 110605546.
- 4-Hydroxybenzoate + all-trans-Polyprenyl diphosphate <=> 4-Hydroxy-3-polyprenylbenzoate. all-trans-Polyprenyl diphosphate + 4-Hydroxybenzoate <=> 4-Hydroxy-3-polyprenylbenzoate + Diphosphate (R05000, EC 2.5.1.39). Catalysed by 4-hydroxybenzoate polyprenyltransferase: 110626153.
- 2-Methoxy-6-all-trans-polyprenyl-1,4-benzoquinol <=> 5-Methoxy-2-methyl-3-(all-trans-polyprenyl)benzene-1,4-diol. S-Adenosyl-L-methionine + 2-Methoxy-6-all-trans-polyprenyl-1,4-benzoquinol <=> S-Adenosyl-L-homocysteine + 5-Methoxy-2-methyl-3-(all-trans-polyprenyl)benzene-1,4-diol (R09737, EC 2.1.1.201). Catalysed by 2-methoxy-6-polyprenyl-1,4-benzoquinol methylase: 110620049.
- 3,4-Dihydroxy-L-phenylalanine <=> 4,5-seco-Dopa. 3,4-Dihydroxy-L-phenylalanine + Oxygen <=> 4,5-seco-Dopa (R08836, EC 1.13.11.-). Catalysed by 4,5-DOPA dioxygenase extradiol: 110630336.
- Indoleglycerol phosphate <=> Indole. Indoleglycerol phosphate <=> Indole + D-Glyceraldehyde 3-phosphate (R02340, EC 4.2.1.20). Catalysed by tryptophan synthase alpha chain: 110614711, 110619508; tryptophan synthase beta chain: 110600768, 110603067, 110603068, 110611958; tryptophan synthase beta chain: 110610110.
- Formononetin <=> 2'-Hydroxyformononetin. Formononetin + [Reduced NADPH---hemoprotein reductase] + Oxygen <=> 2'-Hydroxyformononetin + [Oxidized NADPH---hemoprotein reductase] + H2O (R06560, EC 1.14.14.89, 1.14.14.90). Catalysed by isoflavone/4'-methoxyisoflavone 2'-hydroxylase: 110629129, 110629218, 110629283, 110629407, 110629531, 122723064.
- Canthaxanthin <=> Phoenicoxanthin. Canthaxanthin + 2 Reduced ferredoxin + H+ + Oxygen <=> Phoenicoxanthin + 2 Oxidized ferredoxin + H2O (R07568, EC 1.14.15.24). Catalysed by beta-carotene 3-hydroxylase: 110608652, 110616623, 110631003.
- Phoenicoxanthin <=> Astaxanthin. Phoenicoxanthin + 2 Reduced ferredoxin + H+ + Oxygen <=> Astaxanthin + 2 Oxidized ferredoxin + H2O (R07572, EC 1.14.15.24). Catalysed by beta-carotene 3-hydroxylase: 110608652, 110616623, 110631003.
- L-Arogenate <=> L-Phenylalanine. L-Arogenate <=> L-Phenylalanine + H2O + CO2 (R00691, EC 4.2.1.51, 4.2.1.91). Catalysed by arogenate/prephenate dehydratase: 110603845, 110605078, 110613435, 110613849, 110613990, 110624341, 110625737, 110628622.
- L-Glutamate + L-Cysteine => gamma-L-Glutamyl-L-cysteine. ATP + L-Glutamate + L-Cysteine <=> ADP + Orthophosphate + gamma-L-Glutamyl-L-cysteine (R00894, EC 6.3.2.2). Catalysed by glutamate---cysteine ligase: 110609607.
- (S)-2,3-Epoxysqualene <=> Lupeol (R06466, EC 5.4.99.41). Catalysed by lupeol synthase: 110613016.
- beta-Sitosterol <=> Stigmasterol. beta-Sitosterol + NADPH + H+ + Oxygen <=> Stigmasterol + NADP+ + 2 H2O (R07489, EC 1.14.19.41). Catalysed by sterol 22-desaturase: 110609904, 110621253.
- 24-Methylenecholesterol <=> 24-epi-Campesterol. 24-Methylenecholesterol + NADPH + H+ <=> 24-epi-Campesterol + NADP+ (R11096, EC 1.3.1.-). Catalysed by Delta24-sterol reductase: 110611449.
- 24-epi-Campesterol <=> Brassicasterol. 24-epi-Campesterol + NADPH + H+ + Oxygen <=> Brassicasterol + NADP+ + 2 H2O (R11097, EC 1.14.19.41). Catalysed by sterol 22-desaturase: 110609904, 110621253.
- Campest-4-en-3-one <=> 5alpha-Campestan-3-one. Campest-4-en-3-one + NADPH + H+ <=> 5alpha-Campestan-3-one + NADP+ (R07429, EC 1.3.1.22). Catalysed by steroid 5-alpha-reductase: 110620461.
- Campestanol <=> 6-Deoxocathasterone. Campestanol + Oxygen + [Reduced NADPH---hemoprotein reductase] <=> 6-Deoxocathasterone + [Oxidized NADPH---hemoprotein reductase] + H2O (R07454, EC 1.14.14.178). Catalysed by steroid 22S-hydroxylase: 110603714; steroid 22S-hydroxylase: 110602755, 110605043, 110629477.
- 6-Deoxocathasterone <=> 6-Deoxoteasterone. 6-Deoxocathasterone + Oxygen <=> 6-Deoxoteasterone + H2O (R07448, EC 1.14.-.-). Catalysed by 3-epi-6-deoxocathasterone 23-monooxygenase: 110608590; 3-epi-6-deoxocathasterone 23-monooxygenase: 110626427.
- 6-Deoxoteasterone <=> 3-Dehydro-6-deoxoteasterone. 6-Deoxoteasterone + [Reduced NADPH---hemoprotein reductase] + Oxygen <=> 3-Dehydro-6-deoxoteasterone + [Oxidized NADPH---hemoprotein reductase] + 2 H2O (R12965, EC 1.14.19.79). Catalysed by 3beta,22alpha-dihydroxysteroid 3-dehydrogenase: 110619393, 110624089, 122724866.
- 6-Oxocampestanol <=> Cathasterone. 6-Oxocampestanol + Oxygen + NADPH <=> Cathasterone + NADP+ + H2O (R07430, EC 1.14.13.-). Catalysed by steroid 22S-hydroxylase: 110603714.
- Cathasterone <=> Teasterone. Cathasterone + Oxygen + Reduced acceptor <=> Teasterone + H2O + Acceptor (R07431, EC 1.14.-.-). Catalysed by 3-epi-6-deoxocathasterone 23-monooxygenase: 110608590; 3-epi-6-deoxocathasterone 23-monooxygenase: 110626427.
- Typhasterol <=> Castasterone. Typhasterol + NADPH + H+ + Oxygen <=> Castasterone + NADP+ + H2O (R07470, EC 1.14.-.-). Catalysed by typhasterol/6-deoxotyphasterol 2alpha-hydroxylase: 110613973, 110627020.
- trans,trans-Farnesyl diphosphate <=> delta-Cadinene. trans,trans-Farnesyl diphosphate <=> delta-Cadinene + Diphosphate (R02311, EC 4.2.3.13). Catalysed by alpha-copaene/(+)-delta-cadinene synthase: 110610066.
- trans,trans-Farnesyl diphosphate <=> ditrans,polycis-Polyprenyl diphosphate. trans,trans-Farnesyl diphosphate + n Isopentenyl diphosphate <=> ditrans,polycis-Polyprenyl diphosphate + n Diphosphate (R05556, EC 2.5.1.87). Catalysed by ditrans,polycis-polyprenyl diphosphate synthase: 110600333, 110600345, 110600421, 110601064, 110604461, 110604686, 110608244, 110608371, 110614733, 110617125.
- trans,trans-Farnesyl diphosphate <=> S-Farnesyl protein. trans,trans-Farnesyl diphosphate + Protein-cysteine <=> S-Farnesyl protein + Diphosphate (R09844, EC 2.5.1.58). Catalysed by protein farnesyltransferase subunit beta: 110603855, 110605314, 110605316; protein farnesyltransferase/geranylgeranyltransferase type-1 subunit alpha: 110613490.
- S-Farnesyl protein <=> Protein C-terminal S-farnesyl-L-cysteine. S-Farnesyl protein + H2O <=> Protein C-terminal S-farnesyl-L-cysteine + Peptide (R09845, EC 3.4.24.84). Catalysed by STE24 endopeptidase: 110616286; intramembrane prenyl-peptidase: 110621925.
- Protein C-terminal S-farnesyl-L-cysteine <=> Protein C-terminal S-farnesyl-L-cysteine methyl ester. S-Adenosyl-L-methionine + Protein C-terminal S-farnesyl-L-cysteine <=> S-Adenosyl-L-homocysteine + Protein C-terminal S-farnesyl-L-cysteine methyl ester (R04496, EC 2.1.1.100). Catalysed by protein-S-isoprenylcysteine O-methyltransferase: 110620247.
- Farnesylcysteine <=> 2-trans,6-trans-Farnesal. Farnesylcysteine + Oxygen + H2O <=> 2-trans,6-trans-Farnesal + L-Cysteine + Hydrogen peroxide (R09562, EC 1.8.3.5, 1.8.3.6). Catalysed by prenylcysteine oxidase / farnesylcysteine lyase: 110628401.
- Protein C-terminal S-farnesyl-L-cysteine <=> Protein C-terminal S-farnesyl-L-cysteine methyl ester. Protein C-terminal S-farnesyl-L-cysteine + Methanol <=> Protein C-terminal S-farnesyl-L-cysteine methyl ester + H2O (R09846, EC 3.1.1.-). Catalysed by prenylcysteine alpha-carboxyl methylesterase: 110609498, 110617201.
- Lanosterol <=> 4,4-Dimethyl-5alpha-cholesta-8,14,24-trien-3beta-ol. Lanosterol + 6 Reduced ferredoxin + 6 H+ + 3 Oxygen <=> 4,4-Dimethyl-5alpha-cholesta-8,14,24-trien-3beta-ol + Formate + 6 Oxidized ferredoxin + 4 H2O (R12323, EC 1.14.15.36). Catalysed by sterol 14alpha-demethylase: 110603980, 110621258.
- Zymosterol <=> 5alpha-Cholest-8-en-3beta-ol. Zymosterol + NADPH + H+ <=> 5alpha-Cholest-8-en-3beta-ol + NADP+ (R07498, EC 1.3.1.72). Catalysed by Delta24-sterol reductase: 110611449.
- Acyl-carrier protein + Malonyl-CoA <=> Malonyl-[acyl-carrier protein]. Malonyl-CoA + Acyl-carrier protein <=> CoA + Malonyl-[acyl-carrier protein] (R01626, EC 2.3.1.39). Catalysed by [acyl-carrier-protein] S-malonyltransferase: 110606257.
- Acetyl-CoA + Oxaloacetate <=> Citrate. ATP + Citrate + CoA <=> ADP + Orthophosphate + Acetyl-CoA + Oxaloacetate (R00352, EC 2.3.3.8). Catalysed by ATP citrate (pro-S)-lyase: 110602440, 110611918, 110622885, 110627404, 110629042.
- Acetyl-CoA <=> Malonyl-CoA. ATP + Acetyl-CoA + HCO3- <=> ADP + Orthophosphate + Malonyl-CoA (R00742, EC 6.4.1.2). Catalysed by acetyl-CoA carboxylase, biotin carboxylase subunit: 110609438; acetyl-CoA carboxylase carboxyl transferase subunit alpha: 110620789, 110622282; acetyl-CoA carboxylase carboxyl transferase subunit beta: accD (6000068); acetyl-CoA carboxylase biotin carboxyl carrier protein: 110608585, 110627370, 110629025, 110630307; acetyl-CoA carboxylase / biotin carboxylase 1: 110607158, 110610012.
- Acetaldehyde <=> Acetate. Acetaldehyde + NAD+ + H2O <=> Acetate + NADH + H+ (R00710, EC 1.2.1.3). Catalysed by aldehyde dehydrogenase (NAD+): 110599857, 110605062, 110606016, 110606159, 110607120, 110617055, 110628642, 110630203, 110630855; aldehyde dehydrogenase family 7 member A1: 110613709, 110626659, 110626662.
- Acetate <=> Acetyl-CoA. ATP + Acetate + CoA <=> AMP + Diphosphate + Acetyl-CoA (R00235, EC 6.2.1.1). Catalysed by acetyl-CoA synthetase: 110613842, 110625772, 122721204; acetate/butyrate---CoA ligase: 110600764, 110602102.
- Propanoyl-CoA + Acetyl-CoA <=> 2-Methylacetoacetyl-CoA. Propanoyl-CoA + Acetyl-CoA <=> CoA + 2-Methylacetoacetyl-CoA (R00927, EC 2.3.1.16). Catalysed by acetyl-CoA acyltransferase 1: 110610626, 110628699.
- cis-beta-D-Glucosyl-2-hydroxycinnamate <=> cis-2-Hydroxycinnamate. cis-beta-D-Glucosyl-2-hydroxycinnamate + H2O <=> cis-2-Hydroxycinnamate + D-Glucose (R04998, EC 3.2.1.21). Catalysed by beta-glucosidase: 110599703, 110600255, 110601324, 110612559, 110615840, 110617721, 110626424, 110628887, 122724050, 122724065; beta-glucosidase: 110614191, 110616465, 110620297, 110622477, 110624903, 110626576, 122722626; beta-glucosidase: 110600210, 110602151, 110603741, 110610589, 110612024.
- trans-Cinnamate <=> Cinnamoyl-CoA. ATP + trans-Cinnamate + CoA <=> AMP + Diphosphate + Cinnamoyl-CoA (R02255, EC 6.2.1.12). Catalysed by 4-coumarate--CoA ligase: 110599826, 110604632, 110613764, 110613898, 110616690, 110621415, 110622826, 110622967, 110626457, 110628924, 110630473, 110631250.
- Cinnamoyl-CoA <=> p-Coumaroyl-CoA. Cinnamoyl-CoA + [Reduced NADPH---hemoprotein reductase] + Oxygen <=> p-Coumaroyl-CoA + [Oxidized NADPH---hemoprotein reductase] + H2O (R08815, EC 1.14.14.91). Catalysed by trans-cinnamate 4-monooxygenase: 110606554, 110608744.
- p-Coumaroyl-CoA <=> p-Coumaroyl quinic acid. p-Coumaroyl-CoA + Quinate <=> CoA + p-Coumaroyl quinic acid (R07432, EC 2.3.1.133). Catalysed by shikimate O-hydroxycinnamoyltransferase: 110605094, 110607398, 110612417, 110612962, 110613765, 110613924, 110616513, 110616780, 110616853, 110617117, 110617938, 110617939, 110618130, 110618151, 110618337, 110625251, 110626036, 110626593, 110627105, 110627748, 110629548, 110629747, 122723791, 122725154.
- p-Coumaroyl quinic acid <=> Chlorogenate. p-Coumaroyl quinic acid + [Reduced NADPH---hemoprotein reductase] + Oxygen <=> Chlorogenate + [Oxidized NADPH---hemoprotein reductase] + H2O (R04342, EC 1.14.14.96). Catalysed by 5-O-(4-coumaroyl)-D-quinate 3'-monooxygenase: 110621178.
- Caffeoyl-CoA <=> Chlorogenate. Caffeoyl-CoA + Quinate <=> CoA + Chlorogenate (R01945, EC 2.3.1.133). Catalysed by shikimate O-hydroxycinnamoyltransferase: 110605094, 110607398, 110612417, 110612962, 110613765, 110613924, 110616513, 110616780, 110616853, 110617117, 110617938, 110617939, 110618130, 110618151, 110618337, 110625251, 110626036, 110626593, 110627105, 110627748, 110629548, 110629747, 122723791, 122725154.
- Caffeoyl-CoA <=> Eriodictyol chalcone. Caffeoyl-CoA + 3 Malonyl-CoA <=> Eriodictyol chalcone + 4 CoA + 3 CO2 (R07988, EC 2.3.1.74). Catalysed by chalcone synthase: 110612286, 110612862, 110625592, 110625602, 110625882, 110625883, 110626048.
- Very-long-chain acyl-CoA + Malonyl-CoA <=> Very-long-chain 3-oxoacyl-CoA. Very-long-chain acyl-CoA + Malonyl-CoA <=> Very-long-chain 3-oxoacyl-CoA + CO2 + CoA (R10825, EC 2.3.1.199). Catalysed by 3-ketoacyl-CoA synthase: 110600026, 110601029, 110602477, 110604027, 110604381, 110605751, 110607281, 110607282, 110607857, 110608931, 110608933, 110609377, 110610935, 110611803, 110611869, 110612872, 110614118, 110614776, 110616085, 110616945, 110618209, 110622237, 110624840, 110626057, 110627401.
- Malonyl-CoA <=> Dodecanoyl-[acyl-carrier protein]. Malonyl-CoA + Acetyl-CoA <=> Dodecanoyl-[acyl-carrier protein] (R11671). Catalysed by 3-oxoacyl-[acyl-carrier protein] reductase: 110608053, 110621340, 110622094, 110628488; enoyl-[acyl-carrier protein] reductase I: 110600842, 110621720; [acyl-carrier-protein] S-malonyltransferase: 110606257.
- 4-Hydroxybenzoate + all-trans-Nonaprenyl diphosphate <=> 3-Nonaprenyl-4-hydroxybenzoate. all-trans-Nonaprenyl diphosphate + 4-Hydroxybenzoate <=> Diphosphate + 3-Nonaprenyl-4-hydroxybenzoate (R07273, EC 2.5.1.39). Catalysed by 4-hydroxybenzoate polyprenyltransferase: 110626153.
- (9Z,12Z,15Z)-Octadecatrienoic acid <=> 9(S)-HPOT. (9Z,12Z,15Z)-Octadecatrienoic acid + Oxygen <=> 9(S)-HPOT (R07864, EC 1.13.11.12). Catalysed by lipoxygenase: 110603475, 110603975, 110613558, 110618536, 110618696, 110624547, 110624569, 110625046, 110626911, 110628091, 110628328.
- 9(S)-HPOT <=> 9,10-EOT. 9(S)-HPOT <=> 9,10-EOT + H2O (R07865, EC 4.2.1.92). Catalysed by hydroperoxide dehydratase: 110601354, 110606023, 110615419, 110615519, 122722370.
- 9(S)-HPOT <=> 3,6-Nonadienal + 9-Oxononanoic acid. 9(S)-HPOT <=> 9-Oxononanoic acid + 3,6-Nonadienal (R07868). Catalysed by hydroperoxide lyase: 110627525.
- (9Z,12Z,15Z)-Octadecatrienoic acid <=> 2(R)-HPOT. (9Z,12Z,15Z)-Octadecatrienoic acid + Oxygen <=> 2(R)-HPOT (R12775, EC 1.13.11.92). Catalysed by fatty acid alpha-dioxygenase: 110601345, 110604715, 110630830.
- 13(S)-HPOT <=> 3-Hexenal + 12-Oxo-9(Z)-dodecenoic acid. 13(S)-HPOT <=> 12-Oxo-9(Z)-dodecenoic acid + 3-Hexenal (R07870). Catalysed by hydroperoxide lyase: 110627525.
- 3-Hexenal <=> 3-Hexenol. 3-Hexenal + NADH + H+ <=> 3-Hexenol + NAD+ (R10783, EC 1.1.1.1). Catalysed by alcohol dehydrogenase class-P: 110606180, 110606392, 110606393, 110606677, 110608578, 110622008, 110627705.
- Mandelonitrile <=> Hydrogen cyanide. Mandelonitrile <=> Hydrogen cyanide + Benzaldehyde (R01767, EC 4.1.2.10). Catalysed by (R)-mandelonitrile lyase: 110603558; (R)-mandelonitrile lyase: 110628615.
- L-Cysteine + Hydrogen cyanide <=> 3-Cyano-L-alanine. L-Cysteine + Hydrogen cyanide <=> Hydrogen sulfide + 3-Cyano-L-alanine (R03524, EC 4.4.1.9). Catalysed by L-3-cyanoalanine synthase/ cysteine synthase: 110615325, 110615780.
- 3-Cyano-L-alanine <=> L-Aspartate. 3-Cyano-L-alanine + 2 H2O <=> L-Aspartate + Ammonia (R00486, EC 3.5.5.4). Catalysed by beta-cyano-L-alanine hydratase/nitrilase: 110613972, 110623491, 110626532.
- L-Aspartate <=> Oxaloacetate. L-Aspartate + 2-Oxoglutarate <=> Oxaloacetate + L-Glutamate (R00355, EC 2.6.1.1). Catalysed by aspartate aminotransferase, chloroplastic: 110604109; aspartate aminotransferase, cytoplasmic: 110611740, 110612244, 110612445; aspartate aminotransferase, mitochondrial: 110600771, 110621625.
- Oxaloacetate <=> Phosphoenolpyruvate. ATP + Oxaloacetate <=> ADP + Phosphoenolpyruvate + CO2 (R00341, EC 4.1.1.49). Catalysed by phosphoenolpyruvate carboxykinase (ATP): 110606866, 110628799, 110630247.
- Pyruvate <=> Phosphoenolpyruvate. ATP + Pyruvate <=> ADP + Phosphoenolpyruvate (R00200, EC 2.7.1.40). Catalysed by pyruvate kinase: 110600017, 110600200, 110601666, 110601710, 110602826, 110605334, 110611476, 110613444, 110617587, 110619369, 110619371, 110621056, 110622003, 110622960, 110623656, 110625026.
- Pyruvate <=> Acetyl-CoA. Pyruvate + CoA + NAD+ <=> Acetyl-CoA + CO2 + NADH + H+ (R00209, EC 1.2.1.104). Catalysed by pyruvate dehydrogenase E1 component subunit alpha: 110609304, 110614057, 110615708, 110615777; pyruvate dehydrogenase E1 component subunit beta: 110602170, 110605154, 110621156, 110623688; dihydrolipoyl dehydrogenase: 110602122, 110611729, 110612238; pyruvate dehydrogenase E2 component (dihydrolipoyllysine-residue acetyltransferase): 110599973, 110606044, 110608557, 110613392, 110624752, 110625504.
- Phenylacetothiohydroximate <=> Benzyl-desulfoglucosinolate. UDP-glucose + Phenylacetothiohydroximate <=> UDP + Desulfoglucotropeolin (R03213, EC 2.4.1.195). Catalysed by N-hydroxythioamide S-beta-glucosyltransferase: 110614697, 110617217, 110627858.
